242619.8 (emmamglass/PATHGENN): One carbon pool by folate
Organism: Porphyromonas gingivalis W83
15 reactions and 11 genes.
The model file names no subsystems; reactions are grouped by the subsystem or pathway that their identifiers have in BiGG, VMH, KEGG or MetaCyc, so a group may be only a fragment of its pathway.
The model names genes by KEGG entries, such as pgi:PG_0329. These are probably homologs, not this organism's own genes.

- 5-Formyltetrahydrofolate + L-Glutamate -> N-Formyl-L-glutamate + H+ + Tetrahydrofolate in the cytosol. 5-Formyltetrahydrofolate:L-glutamate N-formiminotransferase (EC 2.1.2.5), encoded by pgi:PG_0329 or mgk:FSB76_22990.
- ATP + Formate + Tetrahydrofolate <-> 10-Formyltetrahydrofolate + ADP + Phosphate in the cytosol. Formate--Tetrahydrofolate Ligase (EC 6.3.4.3), encoded by pgi:PG_1321 or asac:ATHSA_0965.
- H+ + 10-Formyltetrahydrofolate <-> 5-10-Methenyltetrahydrofolate + H2O in the cytosol. Methenyltetrahydrofolate Cyclohydrolase (EC 3.5.4.9), encoded by pgi:PG_1116.
- NADPH + 5-10-Methenyltetrahydrofolate <-> NADP + 5-10-Methylenetetrahydrofolate in the cytosol. Methylenetetrahydrofolate Dehydrogenase (Nadp+) (EC 1.5.1.5), encoded by pgi:PG_1116.
- N-Formyl-GAR + 2 H+ + Tetrahydrofolate <-> H2O + 5-10-Methenyltetrahydrofolate + GAR in the cytosol. N2-Formyl-N1-(5-phospho-D-ribosyl)glycinamide formyltransferase (EC 2.1.2.2), encoded by pgi:PG_1766.
- 2 H+ + 5-Formiminotetrahydrofolate <-> NH3 + 5-10-Methenyltetrahydrofolate in the cytosol. 5-Formiminotetrahydrofolate ammonia-lyase (cyclizing) (EC 4.3.1.4), encoded by mgk:FSB76_22990.
- L-Methionyl-tRNA + 10-Formyltetrahydrofolate <-> N-Formylmethionyl-tRNA + H+ + Tetrahydrofolate in the cytosol. 10-Formyltetrahydrofolate:L-methionyl-tRNA N-formyltransferase (EC 2.1.2.9), encoded by thep:DYI95_004580 or pgi:PG_2023.
- Folate + 2 NADPH + 2 H+ <-> 2 NADP + Tetrahydrofolate in the cytosol. 5,6,7,8-Tetrahydrofolate:Nadp+ Oxidoreductase (EC 1.5.1.3), encoded by pgi:PG_2061.
- NADP + Tetrahydrofolate <-> NADPH + H+ + Dihydrofolate in the cytosol. 5,6,7,8-tetrahydrofolate:NADP+ oxidoreductase (EC 1.5.1.3), encoded by pgi:PG_2061.
- NAD + Dihydrofolate <-> NADH + H+ + Folate in the cytosol. Dihydrofolate:NAD+ oxidoreductase (EC 1.5.1.3), encoded by pgi:PG_2061.
- 2 NAD + Tetrahydrofolate <-> 2 NADH + 2 H+ + Folate in the cytosol. 5,6,7,8-Tetrahydrofolate:NAD+ oxidoreductase (EC 1.5.1.3), encoded by pgi:PG_2061.
- NADP + Dihydrofolate <-> NADPH + H+ + Folate in the cytosol. Dihydrofolate:NADP+ oxidoreductase (EC 1.5.1.3), encoded by pgi:PG_2061.
- NADH + H+ + Dihydrofolate <-> NAD + Tetrahydrofolate in the cytosol. 5,6,7,8-Tetrahydrofolate:NAD+ oxidoreductase (EC 1.5.1.3), encoded by pgi:PG_2061.
- H+ + 5-Formyltetrahydrofolate -> H2O + 5-10-Methenyltetrahydrofolate in the cytosol. RXN-6321 (EC 2.1.2.10), encoded by pgi:PG_1559.
- ATP + 5-Formyltetrahydrofolate -> ADP + Phosphate + 5-10-Methenyltetrahydrofolate in the cytosol. 5-Formyltetrahydrofolate Cyclo-Ligase (EC 6.3.3.2), encoded by pgi:PG_1854.

Genes: pgi:PG_1321, asac:ATHSA_0965, pgi:PG_0329, mgk:FSB76_22990, pgi:PG_2061, pgi:PG_1116, pgi:PG_1559, pgi:PG_1854, pgi:PG_1766, thep:DYI95_004580, pgi:PG_2023